One subsystem of SGB_006 (petemeng/metagenomics-best-practices), a genome-scale metabolic model of an organism or community that the file does not name: 24 reactions and 11 genes.

1. L-serine ammonia-lyase, EC 4.3.1.19
   L-Serine → Pyruvate + NH3  (cytosol)
   Genes: SGB_006__k141_36173_3

2. pyruvate:pyruvate acetaldehydetransferase (decarboxylating), EC 2.2.1.6
   H+ + 2 Pyruvate → CO2 + ALCTT  (cytosol)
   Genes: SGB_006__k141_16279_8 and (SGB_006__k141_17799_2 or SGB_006__k141_53500_1)

3. 2-Acetolactate pyruvate-lyase (carboxylating), EC 2.2.1.6
   ALCTT + TPP ⇌ Pyruvate + 2-Hydroxyethyl-ThPP  (cytosol)
   Genes: SGB_006__k141_16279_8 and (SGB_006__k141_17799_2 or SGB_006__k141_53500_1)

4. pyruvate:thiamin diphosphate acetaldehydetransferase (decarboxylating), EC 1.2.4.1
   H+ + Pyruvate + TPP → CO2 + 2-Hydroxyethyl-ThPP  (cytosol)
   Genes: (SGB_006__k141_16279_8 or SGB_006__k141_52449_2) and (SGB_006__k141_17799_2 or SGB_006__k141_53500_1)

5. (S)-2-Aceto-2-hydroxybutanoate pyruvate-lyase (carboxylating), EC 2.2.1.6
   2-Hydroxyethyl-ThPP + 2-Oxobutyrate ⇌ TPP + 2-Aceto-2-hydroxybutanoate  (cytosol)
   Genes: SGB_006__k141_16279_8 and (SGB_006__k141_17799_2 or SGB_006__k141_53500_1)

6. (S)-2-Acetolactate pyruvate-lyase (carboxylating), EC 2.2.1.6
   TPP + (2S)-2-hydroxy-2-methyl-3-oxobutanoate ⇌ Pyruvate + 2-Hydroxyethyl-ThPP  (cytosol)
   Genes: SGB_006__k141_16279_8 and (SGB_006__k141_17799_2 or SGB_006__k141_53500_1)

7. pyruvate:2-oxobutanoate acetaldehydetransferase (decarboxylating), EC 2.2.1.6
   H+ + Pyruvate + 2-Oxobutyrate → CO2 + 2-Aceto-2-hydroxybutanoate  (cytosol)
   Genes: SGB_006__k141_16279_8 and (SGB_006__k141_17799_2 or SGB_006__k141_53500_1)

8. (S)-2-Aceto-2-hydroxybutanoate:NADP+ oxidoreductase (isomerizing), EC 1.1.1.86
   2-Aceto-2-hydroxybutanoate ⇌ (R)-3-Hydroxy-3-methyl-2-oxopentanoate  (cytosol)
   Genes: SGB_006__k141_41887_1

9. (R)-2,3-Dihydroxy-3-methylpentanoate:NADP+ oxidoreductase (isomerizing), EC 1.1.1.86
   NADP + 2,3-Dihydroxy-3-methylvalerate ⇌ H+ + NADPH + (R)-3-Hydroxy-3-methyl-2-oxopentanoate  (cytosol)
   Genes: SGB_006__k141_41887_1

10. ketol-acid reductoisomerase (2-Acetolactate), EC 1.1.1.86
   H+ + NADPH + 2-Aceto-2-hydroxybutanoate ⇌ NADP + 2,3-Dihydroxy-3-methylvalerate  (cytosol)
   Genes: SGB_006__k141_41887_1

11. (R)-2,3-Dihydroxy-3-methylpentanoate hydro-lyase, EC 4.2.1.9
   2,3-Dihydroxy-3-methylvalerate → H2O + 3MOP  (cytosol)
   Genes: SGB_006__k141_38679_1 or SGB_006__k141_46471_1

12. L-Isoleucine:2-oxoglutarate aminotransferase, EC 2.6.1.6, 2.6.1.42
   2-Oxoglutarate + L-Isoleucine ⇌ L-Glutamate + 3MOP  (cytosol)
   Genes: SGB_006__k141_12760_2 or SGB_006__k141_36432_2 or SGB_006__k141_54292_2

13. L-Leucine:2-oxoglutarate aminotransferase, EC 2.6.1.6, 2.6.1.42
   2-Oxoglutarate + L-Leucine ⇌ L-Glutamate + 4MOP  (cytosol)
   Genes: SGB_006__k141_12760_2 or SGB_006__k141_36432_2 or SGB_006__k141_54292_2

14. L-Valine:2-oxoglutarate aminotransferase, EC 2.6.1.6, 2.6.1.42
   2-Oxoglutarate + L-Valine ⇌ L-Glutamate + 3-Methyl-2-oxobutanoate  (cytosol)
   Genes: SGB_006__k141_12760_2 or SGB_006__k141_36432_2 or SGB_006__k141_54292_2

15. dihydroxy-acid dehydratase (2,3-dihydroxy-3-methylpentanoate), EC 4.2.1.9
   2,3-Dihydroxy-3-methylvalerate → H2O + (R)-2-Oxo-3-methylpentanoate  (cytosol)
   Genes: SGB_006__k141_38679_1 or SGB_006__k141_46471_1

16. pyruvate:pyruvate acetaldehydetransferase (decarboxylating), EC 2.2.1.6
   H+ + 2 Pyruvate → CO2 + (2S)-2-hydroxy-2-methyl-3-oxobutanoate  (cytosol)
   Genes: SGB_006__k141_16279_8 and (SGB_006__k141_17799_2 or SGB_006__k141_53500_1)

17. (R)-2,3-Dihydroxy-3-methylbutanoate:NADP+ oxidoreductase (isomerizing), EC 1.1.1.86
   NADP + (2R)-2,3-dihydroxy-3-methylbutanoate ⇌ H+ + NADPH + (2S)-2-hydroxy-2-methyl-3-oxobutanoate  (cytosol)
   Genes: SGB_006__k141_41887_1

18. (S)-2-Acetolactate methylmutase, EC 1.1.1.86
   (2S)-2-hydroxy-2-methyl-3-oxobutanoate ⇌ 2-Oxo-3-hydroxyisovalerate  (cytosol)
   Genes: SGB_006__k141_41887_1

19. (R)-2,3-Dihydroxy-3-methylbutanoate:NADP+ oxidoreductase (isomerizing), EC 1.1.1.86
   NADP + 2,3-Dihydroxy-isovalerate ⇌ H+ + NADPH + 2-Oxo-3-hydroxyisovalerate  (cytosol)
   Genes: SGB_006__k141_41887_1

20. 2,3-Dihydroxy-3-methylbutanoate:NADP+ oxidoreductase (isomerizing), EC 1.1.1.86
   H+ + ALCTT + NADPH → NADP + 2,3-Dihydroxy-isovalerate  (cytosol)
   Genes: SGB_006__k141_41887_1

21. 2,3-Dihydroxy-3-methylbutanoate hydro-lyase, EC 4.2.1.9
   2,3-Dihydroxy-isovalerate → H2O + 3-Methyl-2-oxobutanoate  (cytosol)
   Genes: SGB_006__k141_38679_1 or SGB_006__k141_46471_1

22. L-threonine ammonia-lyase (2-oxobutanoate-forming), EC 4.3.1.19
   L-Threonine → NH3 + 2-Oxobutyrate  (cytosol)
   Genes: SGB_006__k141_36173_3

23. (R)-2,3-Dihydroxy-3-methylbutanoate hydro-lyase, EC 4.2.1.9
   (2R)-2,3-dihydroxy-3-methylbutanoate → H2O + 3-Methyl-2-oxobutanoate  (cytosol)
   Genes: SGB_006__k141_38679_1 or SGB_006__k141_46471_1

24. 2-iminopropanoate deaminase, EC 3.5.99.10
   H2O + 2-iminiopropanoate → Pyruvate + NH3  (cytosol)

Subsystem: L-isoleucine biosynthesis I (from threonine)